# Homologous recombination - Enterococcus faecium T110
KEGG pathway eft03440
Organism: Enterococcus faecium T110 (Prokaryotes > Bacteria > Bacilli > Enterococcus)
The steps and any description are KEGG's general ones. This genome's genes are matched to them by orthology.
Class: Genetic Information Processing > Replication and repair

Genes:
* M395_08020: recombinase RecJ [K07462; EC 3.1.-.-]
* M395_00040: single-stranded DNA-binding protein [K03111]
* M395_13420: single-stranded DNA-binding protein [K03111]
* M395_00020: recombinase RecF [K03629]
* M395_04290: DNA repair protein RecO [K03584]
* M395_10010: recombinase RecR [K06187]
* M395_12395: protein RecA [K03553]
* M395_06160: DNA polymerase I [K02335; EC 2.7.7.7]
* M395_00765: Holliday junction DNA helicase RuvA [K03550]
* M395_00770: Holliday junction DNA helicase RuvB [K03551; EC 5.6.2.4]
* M395_00475: ATP-dependent DNA helicase [K03655; EC 5.6.2.4]
* M395_11440: hypothetical protein [K03581; EC 3.1.11.5]
* M395_06660: DNA polymerase III subunit alpha [K02337; EC 2.7.7.7]
* polC (M395_05575): DNA polymerase III subunit alpha [K03763; EC 2.7.7.7]
* M395_00010: DNA polymerase III subunit beta [K02338; EC 2.7.7.7]
* M395_10020: DNA polymerase III subunit gamma/tau [K02343; EC 2.7.7.7]
* M395_07710: DNA polymerase III subunit delta [K02340; EC 2.7.7.7]
* M395_09995: DNA polymerase III subunit delta' [K02341; EC 2.7.7.7]
* M395_03295: DNA polymerase III subunit alpha [K02342; EC 2.7.7.7]
* M395_12300: primosomal protein N' [K04066; EC 5.6.2.4]
